A KEGG organism pathway
Organism: Mycoplasmoides gallisepticum R(high) (Prokaryotes > Bacteria > Mycoplasmatota > Mycoplasmoides)
Genes are placed on KEGG's reference pathway by orthology. The organism may not use every step.

## Genes
* lig (MGAH_0569): DNA ligase [K01972; EC 6.5.1.2]
* dnaE (MGAH_1048): DNA polymerase III alpha subunit [K02337; EC 2.7.7.7]
* dnaN (MGAH_0618): DNA polymerase III beta subunit DnaN [K02338; EC 2.7.7.7]
* MGAH_0336: putative DNA polymerase III delta subunit [K02340; EC 2.7.7.7]
* holB (MGAH_0605): DNA polymerase III subunit delta' [K02341; EC 2.7.7.7]
* dnaX (MGAH_0401): DNA polymerase III subunits gamma and tau [K02343; EC 2.7.7.7]
* ssb (MGAH_0422): single-strand DNA-binding protein [K03111]
* uvrD (MGAH_1313): DNA helicase II [K03657; EC 5.6.2.4]
* polC (MGAH_0791): DNA polymerase III alpha subunit polC/Gram positive-type [K03763; EC 2.7.7.7]

This pathway is Mismatch repair - Mycoplasmoides gallisepticum R(high).
KEGG pathway mgh03430
Class: Genetic Information Processing > Replication and repair

DNA mismatch repair (MMR) is a highly conserved biological pathway that plays a key role in maintaining genomic stability. MMR corrects DNA mismatches generated during DNA replication, thereby preventing mutations from becoming permanent in dividing cells. MMR also suppresses homologous recombination and was recently shown to play a role in DNA damage signaling. Defects in MMR are associated with genome-wide instability, predisposition to certain types of cancer including HNPCC, resistance to certain chemotherapeutic agents, and abnormalities in meiosis and sterility in mammalian systems. The Escherichia coli MMR pathway has been extensively studied and is well characterized. In E. coli, the mismatch-activated MutS-MutL-ATP complex licenses MutH to incise the nearest unmethylated GATC sequence. UvrD and an exonuclease generate a gap. This gap is filled by pol III and DNA ligase. The GATC sites are then methylated by Dam. Several human MMR proteins have been identified based on their homology to E. coli MMR proteins. These include human homologs of MutS and MutL. Although E. coli MutS and MutL proteins are homodimers, human MutS and MutL homologs are heterodimers. The role of hemimethylated dGATC sites as a signal for strand discrimination is not conserved from E. coli to human. Human MMR is presumed to be nick-directed in vivo, and is thought to discriminate daughter and template strands using a strand-specific nick.
